Aminosugar metabolism in Mycobacterium abscessus 4S 0206
Subsystem of AGORA2 Mycobacterium abscessus 4S 0206, a genome-scale metabolic model of Mycobacterium abscessus 4S 0206, version 2.01. It holds 10 reactions and 11 genes.
Reactions are grouped by the subsystem they have in other AGORA2 strains.

1. N-Acetylglucosamine-6-Phosphate Deacetylase, EC 3.5.1.25
   N-acetyl-D-glucosamine 6-phosphate(2-) + H2O → Acetate + D-Glucosamine 6-phosphate  (cytoplasm)
   Genes: HJ80_RS13685

2. Glucosamine-6-Phosphate Deaminase, EC 3.5.99.6
   D-Glucosamine 6-phosphate + H2O → D-Fructose 6-phosphate + Ammonium  (cytoplasm)
   Genes: HJ80_RS13680

3. Glutamine-Fructose-6-Phosphate Transaminase, EC 2.6.1.16
   D-Fructose 6-phosphate + L-glutamine → D-Glucosamine 6-phosphate + L-glutamate  (cytoplasm)
   Genes: 1001723.3.3521.peg

4. Hexosaminidase, EC 3.2.1.52
   N,N-diacetylchitobiose + H2O ⇌ 2 N-acetyl-D-glucosamine  (cytoplasm)
   Genes: HJ80_RS02300

5. UDP-N-Acetylglucosamine Diphosphorylase, EC 2.7.7.23
   N-Acetyl-D-glucosamine 1-phosphate + H+ + UTP → Diphosphate + UDP-N-acetyl-alpha-D-glucosamine(2-)  (cytoplasm)
   Genes: 1001723.3.367_5_4.peg

6. UDP-N-acetylglucosamine 2-epimerase, EC 5.1.3.14
   UDP-N-acetyl-alpha-D-glucosamine(2-) ⇌ UDP-N-acetyl-D-mannosamine  (cytoplasm)

7. beta-1,4-N-acetylmannosaminyltransferase, EC 2.4.1.187
   UDP-N-acetyl-D-mannosamine + Undecaprenyl diphospho N-acetyl-glucosamine ⇌ N-Acetyl-beta-D-mannosaminyl-1,4-N-acetyl-D- glucosaminyldiphosphoundecaprenol + H+ + UDP  (cytoplasm)

8. UDP-N-Acetylglucosamine 4-Epimerase, EC 5.1.3.7
   UDP-N-acetyl-alpha-D-glucosamine(2-) ⇌ UDP-N-acetyl-D-galactosamine(2-)  (cytoplasm)
   Genes: HJ80_RS13155 or HJ80_RS04650 or HJ80_RS20145 or HJ80_RS02630

9. UDP-N-acetylglucosamine 1-carboxyvinyltransferase (EC 2.5.1.7)
   Phosphoenolpyruvate + UDP-N-acetyl-alpha-D-glucosamine(2-) ⇌ phosphate + UDP-N-acetyl-3-O-(1-carboxyvinyl)-D-glucosamine  (cytoplasm)
   Genes: HJ80_RS19630

10. UDPgalactopyranose mutase, EC 5.4.99.9
   UDP-D-galactose(2-) → UDP-D-galacto-1,4-furanose  (cytoplasm)
   Genes: HJ80_RS14495

Genes: HJ80_RS13685, HJ80_RS02300, HJ80_RS13680, 1001723.3.3521.peg, HJ80_RS13155, HJ80_RS04650, HJ80_RS20145, HJ80_RS02630, HJ80_RS19630, 1001723.3.367_5_4.peg, HJ80_RS14495